Cardiolipin Biosynthesis CL(i-13:0/i-18:0/i-21:0/a-17:0) (SMP0059127, PW060066)

Organism: Homo sapiens
Category: Disease

Description
Cardiolipin (CL) is an important component of the inner mitochondrial membrane where it constitutes about 20% of the total lipid composition. It is essential for the optimal function of numerous enzymes that are involved in mitochondrial energy metabolism. (Wikipedia) Cardiolipin biosynthesis occurs mainly in the mitochondria, but there also exists an alternative synthesis route for CDP-diacylglycerol that takes place in the endoplasmic reticulum. This second route may supplement this pathway. All membrane-localized enzymes are coloured dark green in the image. First, dihydroxyacetone phosphate (or glycerone phosphate) from glycolysis is used by the cytosolic enzyme glycerol-3-phosphate dehydrogenase [NAD(+)] to synthesize sn-glycerol 3-phosphate. Second, the mitochondrial outer membrane enzyme glycerol-3-phosphate acyltransferase esterifies an acyl-group to the sn-1 position of sn-glycerol 3-phosphate to form 1-acyl-sn-glycerol 3-phosphate (lysophosphatidic acid or LPA). Third, the enzyme 1-acyl-sn-glycerol-3-phosphate acyltransferase converts LPA into phosphatidic acid (PA or 1,2-diacyl-sn-glycerol 3-phosphate) by esterifying an acyl-group to the sn-2 position of the glycerol backbone. PA is then transferred to the inner mitochondrial membrane to continue cardiolipin synthesis. Fourth, magnesium-dependent phosphatidate cytidylyltransferase catalyzes the conversion of PA into CDP-diacylglycerol. Fifth, CDP-diacylglycerol--glycerol-3-phosphate 3-phosphatidyltransferase synthesizes phosphatidylglycerophosphate (PGP). Sixth, phosphatidylglycerophosphatase and protein-tyrosine phosphatase dephosphorylates PGP to form phosphatidylglycerol (PG). Last, cardiolipin synthase catalyzes the synthesis of cardiolipin by transferring a phosphatidyl group from a second CDP-diacylglycerol to PG. It requires a divalent metal cation cofactor. Newly synthesized cardiolipins undergo remodeling, a process carried out by the enzyme tafazzin. A mutated tafazzin gene disrupts this post-synthetic remodeling and causes Barth syndrome (BTHS), an X-linked human disease (PMID: 16973164). BTHS patients seem to lack acyl specificity and consequently, many potential cardiolipin species can exist (PMID: 16226238).

Reactions and transport
1. NADH + Dihydroxyacetone phosphate + Hydrogen Ion => NAD + Glycerol 3-phosphate; catalyst: Glycerol-3-phosphate dehydrogenase [NAD(+)], cytoplasmic (GPD1)
2. Isotridecanoyl-CoA + Glycerol 3-phosphate => Coenzyme A + LPA(i-13:0/0:0); catalyst: Glycerol-3-phosphate acyltransferase 1, mitochondrial (GPAM)
3. LPA(i-13:0/0:0) + Isooctadecanoyl-CoA => Coenzyme A + PA(i-13:0/i-18:0); catalyst: 1-acyl-sn-glycerol-3-phosphate acyltransferase epsilon (AGPAT5)
4. Cytidine triphosphate + PA(i-13:0/i-18:0) => CDP-DG(i-13:0/i-18:0) + Pyrophosphate; catalyst: Phosphatidate cytidylyltransferase 2 (CDS2); EC 2.7.7.41
5. CDP-DG(i-13:0/i-18:0) + Glycerol 3-phosphate => Cytidine monophosphate + PGP(i-13:0/i-18:0); catalyst: CDP-diacylglycerol--glycerol-3-phosphate 3-phosphatidyltransferase, mitochondrial (PGS1); EC 2.7.8.5
6. PGP(i-13:0/i-18:0) + Water => PG(i-13:0/i-18:0) + Phosphate; catalyst: Phosphatidylglycerophosphatase and protein-tyrosine phosphatase 1 (PTPMT1)
7. CDP-DG(i-21:0/a-17:0) + PG(i-13:0/i-18:0) => Cytidine monophosphate + CL(i-13:0/i-18:0/i-21:0/a-17:0); catalyst: Cardiolipin synthase (CRLS1)

Linked pathways
Glycolysis via Dihydroxyacetone phosphate

Proteins
Phosphatidate cytidylyltransferase 2 (CDS2, O95674); Cardiolipin synthase (CRLS1, Q9UJA2); CDP-diacylglycerol--glycerol-3-phosphate 3-phosphatidyltransferase, mitochondrial (PGS1, Q32NB8); Glycerol-3-phosphate acyltransferase 1, mitochondrial (GPAM, Q9HCL2); Glycerol-3-phosphate dehydrogenase [NAD(+)], cytoplasmic (GPD1, P21695); Phosphatidylglycerophosphatase and protein-tyrosine phosphatase 1 (PTPMT1, Q8WUK0); 1-acyl-sn-glycerol-3-phosphate acyltransferase epsilon (AGPAT5, Q9NUQ2)

Metabolites
CDP-DG(i-13:0/i-18:0); CDP-DG(i-21:0/a-17:0); CL(i-13:0/i-18:0/i-21:0/a-17:0); Coenzyme A; Cytidine monophosphate; Cytidine triphosphate; Dihydroxyacetone phosphate; Glycerol 3-phosphate; Hydrogen Ion; Isooctadecanoyl-CoA; Isotridecanoyl-CoA; LPA(i-13:0/0:0); NAD; NADH; PA(i-13:0/i-18:0); PG(i-13:0/i-18:0); PGP(i-13:0/i-18:0); Phosphate; Pyrophosphate; Water

References
PMID 16678169, PMID 21173190, PMID 22409430, PMID 18238778, PMID 16460752, PMID 24549054, PMID 7772607, PMID 14702039, PMID 17974005